One subsystem of Burkholderia.gladioli_2_model (LanCong07/maize), a genome-scale metabolic model of Burkholderia gladioli: 4 reactions and 1 gene.
The model file names no subsystems; reactions are grouped by the subsystem or pathway that their identifiers have in BiGG, VMH, KEGG or MetaCyc, so a group may be only a fragment of its pathway.

1. Histidase r, EC 4.3.1.3
   L-Histidine -> Ammonium + Urocanate  (cytosol)
   Rhea 21232, 21233; KEGG R01168; MetaNetX MNXR100639

2. Urocanase, EC 4.2.1.49
   H2O + Urocanate -> 4-Imidazolone-5-propanoate  (cytosol)
   Genes: bin1_SPAdes_re_assembly_contigs_fa_66
   Rhea 13101, 13102; KEGG R02914; MetaNetX MNXR105150

3. 4 Imidazolone 5 propanoate propionase
   4-Imidazolone-5-propanoate + H2O -> N-Formimino-L-glutamate  (cytosol)
   MetaNetX MNXR95027

4. N Formimino L glutamate formiminohydrolase
   H2O + N-Formimino-L-glutamate -> Formamide + L-Glutamate  (cytosol)
   MetaNetX MNXR101943

Subsystem: Histidine metabolism